A KEGG organism pathway
Organism: Cutibacterium acnes TypeIA2 P.acn33 (Prokaryotes > Bacteria > Actinomycetota > Cutibacterium)
Derived from the reference map by orthology, which does not show that the pathway is active here.

[Reactions]
L-Aspartate => 4-Phospho-L-aspartate. ATP + L-Aspartate <=> ADP + 4-Phospho-L-aspartate (R00480, EC 2.7.2.4). Catalysed by aspartate kinase: TIA2EST2_10420.
Pyruvate + L-Aspartate 4-semialdehyde => (2S,4S)-4-Hydroxy-2,3,4,5-tetrahydrodipicolinate. L-Aspartate 4-semialdehyde + Pyruvate <=> (2S,4S)-4-Hydroxy-2,3,4,5-tetrahydrodipicolinate + H2O (R10147, EC 4.3.3.7). Catalysed by 4-hydroxy-tetrahydrodipicolinate synthase: TIA2EST2_03160, TIA2EST2_09720.
(2S,4S)-4-Hydroxy-2,3,4,5-tetrahydrodipicolinate => 2,3,4,5-Tetrahydrodipicolinate. 2,3,4,5-Tetrahydrodipicolinate + NAD+ + H2O <=> (2S,4S)-4-Hydroxy-2,3,4,5-tetrahydrodipicolinate + NADH + H+ (R04198, EC 1.17.1.8). Catalysed by 4-hydroxy-tetrahydrodipicolinate reductase: TIA2EST2_07290.
(2S,4S)-4-Hydroxy-2,3,4,5-tetrahydrodipicolinate => 2,3,4,5-Tetrahydrodipicolinate. 2,3,4,5-Tetrahydrodipicolinate + NADP+ + H2O <=> (2S,4S)-4-Hydroxy-2,3,4,5-tetrahydrodipicolinate + NADPH + H+ (R04199, EC 1.17.1.8). Catalysed by 4-hydroxy-tetrahydrodipicolinate reductase: TIA2EST2_07290.

[Other genes on the map]
TIA2EST2_01525: aspartate-semialdehyde dehydrogenase [K00133; EC 1.2.1.11]

Name of this pathway: Monobactam biosynthesis - Cutibacterium acnes TypeIA2 P.acn33
KEGG pathway paz00261
Class: Metabolism > Biosynthesis of other secondary metabolites
